Organism: Saccharomyces cerevisiae S288C
Source: YMDB

## Reactions of these enzymes among the pathway's metabolites
1. PA(12:0/15:1(11Z)) + Hydrogen Ion + Cytidine triphosphate => Pyrophosphate + CDP-DG(12:0/15:1(11Z)); enzyme: Phosphatidate cytidylyltransferase (CDS1), Phosphatidate cytidylyltransferase, mitochondrial (TAM41)
2. CDP-DG(12:0/15:1(11Z)) + Glycerol 3-phosphate => PGP(16:0/16:0) + Hydrogen Ion + Cytidine monophosphate; enzyme: CDP-diacylglycerol--glycerol-3-phosphate 3-phosphatidyltransferase (PGS1)
3. PGP(16:0/16:0) + water => phosphate + PG(16:0/16:0); enzyme: Phosphatidylglycerophosphatase GEP4, mitochondrial (GEP4)
4. PG(16:0/16:0) + CDP-DG(16:1(11Z)/25:1(11Z)) => Cytidine monophosphate + Hydrogen Ion + CL(12:0/15:1(11Z)/16:1(11Z)/25:1(11Z)); enzyme: Cardiolipin synthase (CRD1)
5. CL(12:0/15:1(11Z)/16:1(11Z)/25:1(11Z)) => 1-MLCL(0:0/16:0/16:0/16:0); enzyme: Cld1p (N1P9W4)
6. 2-MLCL(16:0/16:0/16:0/0:0) => CL(12:0/15:1(11Z)/16:1(11Z)/25:1(11Z)); enzyme: Taz1p (N1NWI7)

## Proteins
Probable 1-acyl-sn-glycerol-3-phosphate acyltransferase (SLC1, YDL052C, P33333); Glycerol-3-phosphate O-acyltransferase 1 (GPT1, YBL011W, P32784); Glycerol-3-phosphate O-acyltransferase 2 (GPT2, YKR067W, P36148); Lysophospholipid acyltransferase (ALE1, YOR175C, Q08548); CDP-diacylglycerol--glycerol-3-phosphate 3-phosphatidyltransferase (PGS1, YCL004W, P25578); Phosphatidate cytidylyltransferase (CDS1, YBR029C, P38221); Cardiolipin synthase (CRD1, YDL142C, Q07560); Lipase 5 (TGL5, YOR081C, Q12043); Lipase 4 (TGL4, YKR089C, P36165); Phosphatidylglycerophosphatase GEP4, mitochondrial (GEP4, YHR100C, P38812); Taz1p (N1NWI7); Cld1p (N1P9W4); Mitochondrial distribution and morphology protein 35 (MDM35, YKL053C-A, O60200); Mitochondrial distribution and morphology protein 10 (MDM10, YAL010C, P18409); Maintenance of mitochondrial morphology protein 1 (MMM1, YLL006W, P41800); Mitochondrial distribution and morphology protein 34 (MDM34, YGL219C, P53083); Phosphatidate cytidylyltransferase, mitochondrial (TAM41, YGR046W, P53230); Protein UPS1, mitochondrial (UPS1, YLR193C, Q05776); Lysophosphatidic acid:oleoyl-CoA acyltransferase 1 (LOA1, YPR139C, Q06508); Mitochondrial distribution and morphology protein 12 (MDM12, YOL009C, Q92328)

## Metabolites
Coenzyme A; Glycerol 3-phosphate; Pyrophosphate; LPA(16:0/0:0); Cytidine triphosphate; Palmityl-CoA; Dihydroxyacetone phosphate; Cytidine monophosphate; NADPH; NADP; hexadec-2-enoyl-CoA; palmitoyl-CoA; hydron; water; phosphate; PA(16:0/16:1(9Z)); CL(12:0/15:1(11Z)/16:1(11Z)/25:1(11Z)); 1-MLCL(0:0/16:0/16:0/16:0); 2-MLCL(16:0/16:0/16:0/0:0); CDP-DG(12:0/15:1(11Z)); CDP-DG(16:1(11Z)/25:1(11Z)); PA(12:0/15:1(11Z)); PGP(16:0/16:0); PG(16:0/16:0); Glycerone phosphate

Pathway: Cardiolipin Biosynthesis CL(12:0/15:1(11Z)/16:1(11Z)/25:1(11Z)) (PW006982)